585531.7 (emmamglass/ProbioticsAndWomensHealth): phytyl diphosphate biosynthesis
Organism: Aeromicrobium marinum DSM 15272
3 reactions and 1 gene.
The model file names no subsystems; reactions are grouped by the subsystem or pathway that their identifiers have in BiGG, VMH, KEGG or MetaCyc, so a group may be only a fragment of its pathway.
Gene identifiers with a prefix, such as amv:ACMV_18910, appear to be sequence matches in KEGG and can belong to other species.

reaction | equation | compartment | EC | gene rule | PMID
rxn24354_c: RXN-7658 | NADPH + H+ + Geranylgeranyl diphosphate <=> Dihydrogeranylgeranyl diphosphate + NADP | cytosol | 1.3.1.- | amv:ACMV_18910 | -
rxn24355_c: RXN-7659 | NADPH + H+ + Dihydrogeranylgeranyl diphosphate <=> NADP + Tetrahydrogeranylgeranyl diphosphate | cytosol | 1.3.1.- | amv:ACMV_18910 | -
rxn24356_c: RXN-7660 | Tetrahydrogeranylgeranyl diphosphate + NADPH + H+ <=> NADP + Phytyl diphosphate | cytosol | 1.3.1.- | amv:ACMV_18910 | -